One subsystem of allOutput (diCenzo-GC/S_meliloti_pSymA_swapping), a genome-scale metabolic model of an organism or community that the file does not name: 20 reactions and 34 genes.
The model file names no subsystems; reactions are grouped by the subsystem or pathway that their identifiers have in BiGG, VMH, KEGG or MetaCyc, so a group may be only a fragment of its pathway.

1. ATP:pyruvate O2-phosphotransferase, EC 2.7.1.40
   ATP + Pyruvate <-> ADP + Phosphoenolpyruvate  (cytosol)
   Genes: Annotation_Ak83.CDS.13652

2. 2-Phospho-D-glycerate hydro-lyase, EC 4.2.1.11
   2-Phospho-D-glycerate <-> H2O + Phosphoenolpyruvate  (cytosol)
   Genes: Annotation_Ak83.CDS.12060

3. ATP:oxaloacetate carboxy-lyase (transphosphorylating), EC 4.1.1.49
   H+ + ATP + Oxaloacetate -> ADP + CO2 + Phosphoenolpyruvate  (cytosol)
   Genes: Annotation_Ak83.CDS.14186

4. Ethanol:NAD+ oxidoreductase, EC 1.1.1.1, 1.1.1.71
   NAD + Ethanol <-> NADH + H+ + Acetaldehyde  (cytosol)
   Genes: (Annotation_Ak83.CDS.11497 or Annotation_Ak83.CDS.13555 or Annotation_Ak83.CDS.13303 or Annotation_Ak83.CDS.13713 or Annotation_Ak83.CDS.12720 or Annotation_Ak83.CDS.7927 or Annotation_Ak83.CDS.13000) or (Annotation_Ak83.CDS.5615)

5. Acetaldehyde:NAD+ oxidoreductase, EC 1.2.1.3, 1.2.1.5
   NAD + H2O + Acetaldehyde -> NADH + 2 H+ + Acetate  (cytosol)
   Genes: (Annotation_Ak83.CDS.8946 or Annotation_Ak83.CDS.7950) or (Annotation_Ak83.CDS.8088 or Annotation_Ak83.CDS.9067)

6. Acetate:CoA ligase (AMP-forming), EC 6.2.1.1
   CoA + H+ + ATP + Acetate <-> PPi + Acetyl-CoA + AMP  (cytosol)
   Genes: Annotation_Ak83.CDS.14128 or Annotation_Ak83.CDS.14130 or Annotation_Ak83.CDS.13494

7. acetyl-CoA:enzyme N6-(dihydrolipoyl)lysine S-acetyltransferase, EC 2.3.1.12
   Acetyl-CoA + Dihydrolipoamide <-> CoA + S-Acetyldihydrolipoamide  (cytosol)
   Genes: Annotation_Ak83.CDS.12066

8. 2-(alpha-Hydroxyethyl)thiamine diphosphate:lipoamide, EC 1.2.4.1
   2-Hydroxyethyl-ThPP + Lipoamide <-> TPP + S-Acetyldihydrolipoamide  (cytosol)
   Genes: Annotation_Ak83.CDS.12065 and Annotation_Ak83.CDS.12064

9. pyruvate:thiamin diphosphate acetaldehydetransferase, EC 1.2.4.1, 2.2.1.6, 4.1.1.1
   TPP + H+ + Pyruvate -> CO2 + 2-Hydroxyethyl-ThPP  (cytosol)
   Genes: ((Annotation_Ak83.CDS.12901 and Annotation_Ak83.CDS.12900) or (Annotation_Ak83.CDS.12065 and Annotation_Ak83.CDS.12064)) or (Annotation_Ak83.CDS.8256)

10. rxn00544, EC 4.1.1.1
   TPP + Acetaldehyde <-> 2-Hydroxyethyl-ThPP  (cytosol)
   Genes: Annotation_Ak83.CDS.8256

11. alpha-D-Glucose 1-phosphate 1,6-phosphomutase, EC 5.4.2.2, 5.4.2.5
   Glucose-1-phosphate <-> D-glucose-6-phosphate  (cytosol)
   Genes: Annotation_Ak83.CDS.13709

12. alpha-D-Glucose 6-phosphate ketol-isomerase, EC 5.1.3.15, 5.3.1.9
   D-glucose-6-phosphate <-> beta-D-Glucose 6-phosphate  (cytosol)
   Genes: Annotation_Ak83.CDS.10940

13. ATP:D-glucose 6-phosphotransferase, EC 2.7.1.1, 2.7.1.2
   beta-D-Glucose + ATP <-> ADP + beta-D-Glucose 6-phosphate  (cytosol)
   Genes: Annotation_Ak83.CDS.14300

14. beta-D-Glucose 6-phosphate ketol-isomerase, EC 5.3.1.9
   beta-D-Glucose 6-phosphate <-> D-fructose-6-phosphate  (cytosol)
   Genes: Annotation_Ak83.CDS.10940

15. 2-Phospho-D-glycerate 2,3-phosphomutase, EC 5.4.2.1, 5.4.2.11, 5.4.2.12
   2-Phospho-D-glycerate <-> 3-Phosphoglycerate  (cytosol)
   Genes: Annotation_Ak83.CDS.14303 or Annotation_Ak83.CDS.11423

16. ATP:3-phospho-D-glycerate 1-phosphotransferase, EC 2.7.2.3
   H+ + ATP + 3-Phosphoglycerate <-> ADP + 1,3-Bisphospho-D-glycerate  (cytosol)
   Genes: Annotation_Ak83.CDS.13629

17. D-Glyceraldehyde-3-phosphate:NAD+ oxidoreductase(phosphorylating), EC 1.2.1.12, 1.2.1.59
   NAD + Phosphate + Glyceraldehyde3-phosphate <-> NADH + 1,3-Bisphospho-D-glycerate  (cytosol)
   Genes: Annotation_Ak83.CDS.13627

18. D-Glyceraldehyde-3-phosphate:NADP+ oxidoreductase(phosphorylating), EC 1.2.1.13, 1.2.1.59
   NADPH + 1,3-Bisphospho-D-glycerate -> NADP + Phosphate + Glyceraldehyde3-phosphate  (cytosol)
   Genes: Annotation_Ak83.CDS.13627

19. D-Glyceraldehyde-3-phosphate ketol-isomerase, EC 5.3.1.1
   Glyceraldehyde3-phosphate <-> Glycerone-phosphate  (cytosol)
   Genes: Annotation_Ak83.CDS.13015 or Annotation_Ak83.CDS.12055

20. alpha-D-Glucose 1-epimerase, EC 5.1.3.3
   D-Glucose <-> beta-D-Glucose  (cytosol)
   Genes: Annotation_Ak83.CDS.13986

Genes: Annotation_Ak83.CDS.12901, Annotation_Ak83.CDS.12900, Annotation_Ak83.CDS.12065, Annotation_Ak83.CDS.12064, Annotation_Ak83.CDS.8256, Annotation_Ak83.CDS.13652, Annotation_Ak83.CDS.14128, Annotation_Ak83.CDS.14130, Annotation_Ak83.CDS.13494, Annotation_Ak83.CDS.14186, Annotation_Ak83.CDS.12060, Annotation_Ak83.CDS.8946, Annotation_Ak83.CDS.7950, Annotation_Ak83.CDS.8088, Annotation_Ak83.CDS.9067, Annotation_Ak83.CDS.11497, Annotation_Ak83.CDS.13555, Annotation_Ak83.CDS.13303, Annotation_Ak83.CDS.13713, Annotation_Ak83.CDS.12720, Annotation_Ak83.CDS.7927, Annotation_Ak83.CDS.13000, Annotation_Ak83.CDS.5615, Annotation_Ak83.CDS.13709, Annotation_Ak83.CDS.13015, Annotation_Ak83.CDS.12055, Annotation_Ak83.CDS.13627, Annotation_Ak83.CDS.13629, Annotation_Ak83.CDS.14303, Annotation_Ak83.CDS.11423, Annotation_Ak83.CDS.14300, Annotation_Ak83.CDS.13986, Annotation_Ak83.CDS.12066, Annotation_Ak83.CDS.10940

Subsystem: Glycolysis / Gluconeogenesis